Aromatic Compounds Degradation, B Ketoadipate pathway in Bacillus simplex SH B26
Subsystem of EMBL GEMs Bacillus simplex SH B26, a genome-scale metabolic model of Bacillus simplex SH B26. It holds 5 reactions and 2 genes.
The model file names no subsystems; reactions are grouped by the subsystem or pathway that their identifiers have in BiGG, VMH, KEGG or MetaCyc, so a group may be only a fragment of its pathway.

1. Catechol 1,2-dioxygenase;, EC 1.13.11.1
   O2 + Catechol => 2 H+ + Cis,cis-Muconate  (cytosol)

2. Muconate cycloisomerase, EC 5.5.1.1
   H+ + Cis,cis-Muconate <=> Mucolactone  (cytosol)
   Genes: WP_061463168.1

3. Mucolactone isomerase, EC 5.3.3.4
   Mucolactone <=> 5-Oxo-4,5-dihydrofuran-2-acetate  (cytosol)

4. 3-oxoadipate enol-lactone hydrolase, EC 3.1.1.24
   H2O + 5-Oxo-4,5-dihydrofuran-2-acetate => H+ + 3-Oxoadipate  (cytosol)
   Genes: WP_061464628.1

5. 3-oxoadipate CoA-transferase, EC 2.8.3.6
   Succinyl-CoA + 3-Oxoadipate => 3-Oxoadipyl-CoA + Succinate  (cytosol)

Genes: WP_061463168.1, WP_061464628.1